Energy Metabolism in Dielma fastidiosa JC13
Subsystem of EMBL GEMs Dielma fastidiosa JC13, a genome-scale metabolic model of Dielma fastidiosa JC13. It holds 4 reactions and 4 genes.
The model file names no subsystems; reactions are grouped by the subsystem or pathway that their identifiers have in BiGG, VMH, KEGG or MetaCyc, so a group may be only a fragment of its pathway.

1. Quinon:iron(III) oxidoreductase
   2 Fe3+ [extracellular space] + Ubiquinol [cytosol] => 2 Fe2+ [extracellular space] + 2 H+ [extracellular space] + Ubiquinone [cytosol]

2. NADH dehydrogenase
   3 H+ [cytosol] + NADH [cytosol] + Ubiquinone [cytosol] => NAD+ [cytosol] + 2 H+ [extracellular space] + Ubiquinol [cytosol]
   Genes: WP_022936782.1 or DWZ33_RS14895 [WP_022938995_1]

3. Ferredoxin NADH linked hydrogenase
   3 H+ + NADH + Ferredoxin (reduced form 4:2) => 2 H2 + NAD+ + Ferredoxin (oxidized form 4:2)  (cytosol)
   Genes: WP_022938987.1 and DWZ33_RS14895 [WP_022938995_1] and DWZ33_RS14890 [WP_022938996_1]

4. Ferredoxin NADPH linked hydrogenase
   2 H2 + NADP+ + Ferredoxin (oxidized form 4:2) <=> 3 H+ + NADPH + Ferredoxin (reduced form 4:2)  (cytosol)
   Genes: WP_022938987.1 and DWZ33_RS14895 [WP_022938995_1] and DWZ33_RS14890 [WP_022938996_1]